TRUNC_070 (petemeng/metagenomics-best-practices): 4-ethylphenol degradation (anaerobic)
Organism: an organism or community that the file does not name
19 reactions and 2 genes.

- CoA + 3-Oxoadipyl-CoA -> Acetyl-CoA + Succinyl-CoA in the cytosol. Succinyl-CoA:acetyl-CoA C-acyltransferase (EC 2.3.1.16, 2.3.1.9), encoded by TRUNC_070__k141_18579_16 or TRUNC_070__k141_56029_11. KEGG R00829; MetaNetX MNXR94967.
- Acetyl-CoA + Propionyl-CoA <-> CoA + 2-Methylacetoacetyl-CoA in the cytosol. acetyl-CoA:propanoyl-CoA 2-C-acetyltransferase (EC 2.3.1.16, 2.3.1.9), encoded by TRUNC_070__k141_18579_16 or TRUNC_070__k141_56029_11. KEGG R00927; MetaNetX MNXR95195.
- Acetyl-CoA + Butyryl-CoA <-> CoA + 3-Oxohexanoyl-CoA in the cytosol. butanoyl-CoA:acetyl-CoA C-butanoyltransferase (EC 2.3.1.16, 2.3.1.9), encoded by TRUNC_070__k141_18579_16 or TRUNC_070__k141_56029_11. KEGG R01177; MetaNetX MNXR95196.
- Acetyl-CoA + Octanoyl-CoA <-> CoA + 3-Oxodecanoyl-CoA in the cytosol. Octanoyl-CoA:acetyl-CoA C-acyltransferase (EC 2.3.1.16, 2.3.1.9), encoded by TRUNC_070__k141_18579_16 or TRUNC_070__k141_56029_11. KEGG R03778; MetaNetX MNXR95198.
- Acetyl-CoA + Myristoyl-CoA <-> CoA + 3-Oxopalmitoyl-CoA in the cytosol. myristoyl-CoA:acetylCoA C-myristoyltransferase (EC 2.3.1.16, 2.3.1.9), encoded by TRUNC_070__k141_18579_16 or TRUNC_070__k141_56029_11. KEGG R03991; MetaNetX MNXR95203.
- Acetyl-CoA + Decanoyl-CoA <-> CoA + 3-Oxododecanoyl-CoA in the cytosol. Decanoyl-CoA:acetyl-CoA C-acyltransferase (EC 2.3.1.16, 2.3.1.9), encoded by TRUNC_070__k141_18579_16 or TRUNC_070__k141_56029_11. KEGG R04742; MetaNetX MNXR95200.
- Acetyl-CoA + Hexanoyl-CoA <-> CoA + 3-Oxooctanoyl-CoA in the cytosol. Hexanoyl-CoA:acetyl-CoA C-acyltransferase (EC 2.3.1.16, 2.3.1.9), encoded by TRUNC_070__k141_18579_16 or TRUNC_070__k141_56029_11. KEGG R04747; MetaNetX MNXR109092.
- CoA + Benzoyl acetyl-CoA <-> H+ + Acetyl-CoA + Benzoyl-CoA in the cytosol. rxn03796 (EC 2.3.1.16, 2.3.1.9), encoded by TRUNC_070__k141_18579_16 or TRUNC_070__k141_56029_11. KEGG R05506; MetaNetX MNXR109642.
- Acetyl-CoA + Acyl-CoA <-> CoA + 3-Oxoacyl-CoA in the cytosol. Acyl-CoA:acetyl-CoA C-acyltransferase (EC 2.3.1.16, 2.3.1.9), encoded by TRUNC_070__k141_18579_16 or TRUNC_070__k141_56029_11. KEGG R00391; MetaNetX MNXR100928.
- Acetyl-CoA + Lauroyl-CoA <-> CoA + 3-Oxotetradecanoyl-CoA in the cytosol. Lauroyl-CoA:acetyl-CoA C-acyltransferase (EC 2.3.1.16, 2.3.1.9), encoded by TRUNC_070__k141_18579_16 or TRUNC_070__k141_56029_11. KEGG R03858; MetaNetX MNXR95201.
- Acetyl-CoA + OPC6-CoA <-> CoA + 3-Oxo-OPC8-CoA in the cytosol. rxn07681 (EC 2.3.1.16, 2.3.1.9), encoded by TRUNC_070__k141_18579_16 or TRUNC_070__k141_56029_11. KEGG R07891; MetaNetX MNXR111474.
- Acetyl-CoA + OPC4-CoA <-> CoA + 3-Oxo-OPC6-CoA in the cytosol. rxn07685 (EC 2.3.1.16, 2.3.1.9), encoded by TRUNC_070__k141_18579_16 or TRUNC_070__k141_56029_11. KEGG R07895; MetaNetX MNXR111478.
- Acetyl-CoA + (+)-7-Isojasmonic acid CoA <-> CoA + 3-Oxo-OPC4-CoA in the cytosol. rxn07689 (EC 2.3.1.16, 2.3.1.9), encoded by TRUNC_070__k141_18579_16 or TRUNC_070__k141_56029_11. KEGG R07899; MetaNetX MNXR111482.
- Acetyl-CoA + (4Z,7Z,10Z,13Z,16Z,19Z)-Docosahexaenoyl-CoA <-> CoA + (6Z,9Z,12Z,15Z,18Z,21Z)-3-Oxotetracosahexa-6,9,12,15,18,21-enoyl-CoA in the cytosol. rxn07727 (EC 2.3.1.16, 2.3.1.9), encoded by TRUNC_070__k141_18579_16 or TRUNC_070__k141_56029_11. KEGG R07937; MetaNetX MNXR111520.
- Acetyl-CoA + (4Z,7Z,10Z,13Z,16Z)-Docosapentaenoyl-CoA <-> CoA + (6Z,9Z,12Z,15Z,18Z)-3-Oxotetracosapenta-6,9,12,15,18-enoyl-CoA in the cytosol. rxn07743 (EC 2.3.1.16, 2.3.1.9), encoded by TRUNC_070__k141_18579_16 or TRUNC_070__k141_56029_11. KEGG R07953; MetaNetX MNXR111536.
- CoA + 7-Methyl-3-oxo-6-octenoyl-CoA <-> Acetyl-CoA + 5-Methylhex-4-enoyl-CoA in the cytosol. 7-methyl-3-oxo-6-octenoyl-CoA:acetyl-CoA C-acyltransferase (EC 2.3.1.16, 2.3.1.9), encoded by TRUNC_070__k141_18579_16 or TRUNC_070__k141_56029_11. KEGG R08091; MetaNetX MNXR111670.
- CoA + 5-Methyl-3-oxo-4-hexenoyl-CoA <-> H+ + Acetyl-CoA + Dimethylacryloyl-CoA in the cytosol. 3-methylcrotonyl-CoA:acetyl-CoA C-acyltransferase (EC 2.3.1.16, 2.3.1.9), encoded by TRUNC_070__k141_18579_16 or TRUNC_070__k141_56029_11. KEGG R08095; MetaNetX MNXR111674.
- CoA + 3alpha,7alpha-Dihydroxy-5beta-24-oxocholestanoyl-CoA -> Propionyl-CoA + Chenodeoxyglycocholoyl-CoA in the cytosol. acetyl-CoA C-acyltransferase, putative / 3-ketoacyl-CoA thiolase, putative (EC 2.3.1.16, 2.3.1.9), encoded by TRUNC_070__k141_18579_16 or TRUNC_070__k141_56029_11.
- CoA + 3-Oxostearoyl-CoA -> H+ + Acetyl-CoA + Palmitoyl-CoA in the cytosol. 3-ketoacyl-CoA thiolase (EC 2.3.1.16, 2.3.1.9), encoded by TRUNC_070__k141_18579_16 or TRUNC_070__k141_56029_11.